Styrene degradation in Peptoniphilus grossensis ph5
Subsystem of 1118057.3 (emmamglass/ProbioticsAndWomensHealth), a genome-scale metabolic model of Peptoniphilus grossensis ph5. It holds 3 reactions and 8 genes.
The model file names no subsystems; reactions are grouped by the subsystem or pathway that their identifiers have in BiGG, VMH, KEGG or MetaCyc, so a group may be only a fragment of its pathway.
The model names genes by KEGG entries, such as pgm:PGRAT_07945. These are probably homologs, not this organism's own genes.

reaction | equation | compartment | EC | gene rule | PMID
rxn38278_c: Acrylamidase | Acrylamide + H2O => Acrylate + NH3 | cytosol | 3.5.1.4 | pgm:PGRAT_07945 or paea:R70723_07540 or vei:Veis_0353 or lagg:B0E33_10030 | -
rxn03799_c: rxn03799 | Acetyl-CoA + Acrylate <=> Acetate + Acrylyl-CoA | cytosol | 2.8.3.12 | phar:NCTC13077_00174 or phar:NCTC13077_00175 | -
rxn31354_c: NIT2 (NITRILASE 2) | NH3 + PACT => Benzyl cyanide + 2 H2O + H+ | cytosol | 3.5.5.1 | ful:C4N20_08085 or fmo:C4N19_10815 | -